A KEGG organism pathway
Organism: Candidatus Lokiarchaeum sp. GC14_75 (Prokaryotes > Archaea > Promethearchaeota > Lokiarchaeum) (part 1 of 5)
Projected from a reference pathway through KEGG orthologs, so not all of it need apply to this organism.

Reaction sequence 1
1. alpha-D-Glucose <=> alpha-D-Glucose 6-phosphate. ATP + alpha-D-Glucose <=> ADP + alpha-D-Glucose 6-phosphate (R01786, EC 2.7.1.2). Catalysed by glucokinase: glcK (Lokiarch_24250).
2. alpha-D-Glucose 6-phosphate <=> D-Fructose 6-phosphate (R13199, EC 5.3.1.9). Catalysed by glucose-6-phosphate isomerase: pgi_1 (Lokiarch_08040), pgi_2 (Lokiarch_21890).
3. D-Fructose 6-phosphate <=> D-Fructose 1,6-bisphosphate. ATP + D-Fructose 6-phosphate <=> ADP + D-Fructose 1,6-bisphosphate (R00756, EC 2.7.1.11). Catalysed by ATP-dependent phosphofructokinase / diphosphate-dependent phosphofructokinase: pfkA1 (Lokiarch_20670), pfp (Lokiarch_47470).
4. D-Fructose 1,6-bisphosphate <=> Glycerone phosphate + D-Glyceraldehyde 3-phosphate (R01068, EC 4.1.2.13). Catalysed by fructose-bisphosphate aldolase, class I: Lokiarch_20080, fbaB (Lokiarch_21200); fructose-bisphosphate aldolase / 2-amino-3,7-dideoxy-D-threo-hept-6-ulosonate synthase: aroA'_1 (Lokiarch_06380), aroA'_2 (Lokiarch_41970).
5. Glycerone phosphate <=> D-Glyceraldehyde 3-phosphate. D-Glyceraldehyde 3-phosphate <=> Glycerone phosphate (R01015, EC 5.3.1.1). Catalysed by triosephosphate isomerase (TIM): pgk_tpi_1 (Lokiarch_03070), pgk_tpi_2 (Lokiarch_23880).
6. D-Glyceraldehyde 3-phosphate <=> 3-Phospho-D-glyceroyl phosphate. D-Glyceraldehyde 3-phosphate + Orthophosphate + NAD+ <=> 3-Phospho-D-glyceroyl phosphate + NADH + H+ (R01061, EC 1.2.1.12). Catalysed by glyceraldehyde 3-phosphate dehydrogenase (phosphorylating): gap (Lokiarch_03620).
7. 3-Phospho-D-glyceroyl phosphate <=> 3-Phospho-D-glycerate. ATP + 3-Phospho-D-glycerate <=> ADP + 3-Phospho-D-glyceroyl phosphate (R01512, EC 2.7.2.3). Catalysed by phosphoglycerate kinase: pgk (Lokiarch_44250).
8. 3-Phospho-D-glycerate <=> 2-Phospho-D-glycerate. 2-Phospho-D-glycerate <=> 3-Phospho-D-glycerate (R01518, EC 5.4.2.11). Catalysed by 2,3-bisphosphoglycerate-dependent phosphoglycerate mutase: gpmA_1 (Lokiarch_07850), gpmA_2 (Lokiarch_21680); 2,3-bisphosphoglycerate-dependent phosphoglycerate mutase: pspB (Lokiarch_43850).
9. 2-Phospho-D-glycerate <=> Phosphoenolpyruvate. 2-Phospho-D-glycerate <=> Phosphoenolpyruvate + H2O (R00658, EC 4.2.1.11). Catalysed by enolase 1/2/3: eno (Lokiarch_28490).
10. Phosphoenolpyruvate <=> Pyruvate. ATP + Pyruvate <=> ADP + Phosphoenolpyruvate (R00200, EC 2.7.1.40). Catalysed by pyruvate kinase: pyk_1 (Lokiarch_08300), pyk_2 (Lokiarch_09380).

Reaction sequence 2 (genes listed for only part of it)
1. Acetyl-CoA <=> Acetoacetyl-CoA. 2 Acetyl-CoA <=> CoA + Acetoacetyl-CoA (R00238, EC 2.3.1.16, 2.3.1.9). Catalysed by acetyl-CoA C-acetyltransferase: Lokiarch_01860, Lokiarch_03260, Lokiarch_20980, Lokiarch_21030, Lokiarch_21040, Lokiarch_39640, Lokiarch_44660, Lokiarch_44670, Lokiarch_49290; acetyl-CoA acyltransferase: fadA_1 (Lokiarch_04580), fadA_2 (Lokiarch_13360), fadA_3 (Lokiarch_40580).
2. Acetoacetyl-CoA + Acetyl-CoA <=> (S)-3-Hydroxy-3-methylglutaryl-CoA. (S)-3-Hydroxy-3-methylglutaryl-CoA + CoA <=> Acetyl-CoA + H2O + Acetoacetyl-CoA (R01978, EC 2.3.3.10). Catalysed by hydroxymethylglutaryl-CoA synthase: pksG (Lokiarch_22600).
3. (S)-3-Hydroxy-3-methylglutaryl-CoA => (R)-Mevalonate. (R)-Mevalonate + CoA + 2 NAD+ <=> (S)-3-Hydroxy-3-methylglutaryl-CoA + 2 NADH + 2 H+ (R02081, EC 1.1.1.88). Catalysed by hydroxymethylglutaryl-CoA reductase: mvaA (Lokiarch_22660).
4. (R)-Mevalonate <=> (R)-5-Phosphomevalonate. ATP + (R)-Mevalonate <=> ADP + (R)-5-Phosphomevalonate (R02245, EC 2.7.1.36). Catalysed by mevalonate kinase: mvk (Lokiarch_22760).
5. (R)-5-Phosphomevalonate <=> trans-Anhydromevalonate 5-phosphate. (R)-5-Phosphomevalonate <=> trans-Anhydromevalonate 5-phosphate + H2O (R12894, EC 4.2.1.182). Catalysed by phosphomecalonate degydratase small subunit: Lokiarch_22750; phosphomecalonate degydratase large subunit: Lokiarch_22740.
6. trans-Anhydromevalonate 5-phosphate <=> Isopentenyl phosphate. trans-Anhydromevalonate 5-phosphate <=> Isopentenyl phosphate + CO2 (R12895, EC 4.1.1.126). Catalysed by flavin prenyltransferase: bsdB (Lokiarch_22800); anhydromevalonate phosphate decarboxylase: ubiD (Lokiarch_22670).
7. From the product of step 3: (R)-Mevalonate <=> (R)-Mevalonate 3-phosphate. Reaction R10779. No gene is listed for this step.
8. (R)-Mevalonate 3-phosphate <=> (R)-Mevalonate 3,5-bisphosphate. Reaction R10780. No gene is listed for this step.
9. (R)-Mevalonate 3,5-bisphosphate <=> Isopentenyl phosphate. Reaction R10781. No gene is listed for this step.
10. Isopentenyl phosphate <=> Isopentenyl diphosphate. ATP + Isopentenyl phosphate <=> ADP + Isopentenyl diphosphate (R10093, EC 2.7.4.26). Catalysed by isopentenyl phosphate kinase: Lokiarch_22770.
11. Isopentenyl diphosphate <=> Dimethylallyl diphosphate (R01123, EC 5.3.3.2). Catalysed by isopentenyl-diphosphate Delta-isomerase: fni (Lokiarch_22780).

Reaction sequence 3
1. Chorismate <=> Anthranilate. Chorismate + Ammonia <=> Anthranilate + Pyruvate + H2O (R00985, EC 4.1.3.27). Catalysed by anthranilate synthase component I: trpE_1 (Lokiarch_07130), trpE_2 (Lokiarch_42360); anthranilate synthase component II: pabA_1 (Lokiarch_07140), pabA_2 (Lokiarch_42370). Alternatively: Chorismate + L-Glutamine <=> Anthranilate + Pyruvate + L-Glutamate (R00986, EC 4.1.3.27). Catalysed by anthranilate synthase component I: trpE_1, trpE_2; anthranilate synthase component II: pabA_1, pabA_2.
2. Anthranilate <=> N-(5-Phospho-D-ribosyl)anthranilate. N-(5-Phospho-D-ribosyl)anthranilate + Diphosphate <=> Anthranilate + 5-Phospho-alpha-D-ribose 1-diphosphate (R01073, EC 2.4.2.18). Catalysed by anthranilate phosphoribosyltransferase: trpD (Lokiarch_42300).
3. N-(5-Phospho-D-ribosyl)anthranilate <=> 1-(2-Carboxyphenylamino)-1-deoxy-D-ribulose 5-phosphate (R03509, EC 5.3.1.24). Catalysed by phosphoribosylanthranilate isomerase: trpF (Lokiarch_42320).
4. 1-(2-Carboxyphenylamino)-1-deoxy-D-ribulose 5-phosphate <=> Indoleglycerol phosphate. 1-(2-Carboxyphenylamino)-1-deoxy-D-ribulose 5-phosphate <=> Indoleglycerol phosphate + CO2 + H2O (R03508, EC 4.1.1.48). Catalysed by indole-3-glycerol phosphate synthase: trpC (Lokiarch_42310).
5. Indoleglycerol phosphate <=> L-Tryptophan. L-Serine + Indoleglycerol phosphate <=> L-Tryptophan + D-Glyceraldehyde 3-phosphate + H2O (R02722, EC 4.2.1.20). Catalysed by tryptophan synthase alpha chain: trpA (Lokiarch_42340); tryptophan synthase beta chain: trpB1 (Lokiarch_42330); tryptophan synthase beta chain: trpB (Lokiarch_50780).

Reaction sequence 4
1. L-Glutamate <=> N-Acetyl-L-glutamate. Acetyl-CoA + L-Glutamate <=> CoA + N-Acetyl-L-glutamate (R00259, EC 2.3.1.1). Catalysed by glutamate N-acetyltransferase / amino-acid N-acetyltransferase: Lokiarch_44780.
2. N-Acetyl-L-glutamate <=> N-Acetyl-L-glutamate 5-phosphate. ATP + N-Acetyl-L-glutamate <=> ADP + N-Acetyl-L-glutamate 5-phosphate (R02649, EC 2.7.2.8). Catalysed by acetylglutamate kinase: argB (Lokiarch_44770).
3. N-Acetyl-L-glutamate 5-phosphate <=> N-Acetyl-L-glutamate 5-semialdehyde. N-Acetyl-L-glutamate 5-semialdehyde + Orthophosphate + NADP+ <=> N-Acetyl-L-glutamate 5-phosphate + NADPH + H+ (R03443, EC 1.2.1.38). Catalysed by N-acetyl-gamma-glutamyl-phosphate reductase: argC (Lokiarch_44750).
4. N-Acetyl-L-glutamate 5-semialdehyde <=> N-Acetylornithine. N-Acetylornithine + 2-Oxoglutarate <=> N-Acetyl-L-glutamate 5-semialdehyde + L-Glutamate (R02283, EC 2.6.1.11). Catalysed by acetylornithine/N-succinyldiaminopimelate aminotransferase: argD (Lokiarch_44760).
5. N-Acetylornithine <=> L-Ornithine. N-Acetylornithine + L-Glutamate <=> L-Ornithine + N-Acetyl-L-glutamate (R02282, EC 2.3.1.35). Catalysed by glutamate N-acetyltransferase / amino-acid N-acetyltransferase: Lokiarch_44780.

Reaction sequence 5
1. GTP <=> (8S)-3',8-Cyclo-7,8-dihydroguanosine 5'-triphosphate. GTP + S-Adenosyl-L-methionine + Reduced acceptor <=> (8S)-3',8-Cyclo-7,8-dihydroguanosine 5'-triphosphate + 5'-Deoxyadenosine + L-Methionine + Acceptor (R09394, EC 4.1.99.22). Catalysed by GTP 3',8-cyclase: moaA_7 (Lokiarch_34790), moaA_8 (Lokiarch_39710).
2. (8S)-3',8-Cyclo-7,8-dihydroguanosine 5'-triphosphate <=> Precursor Z. (8S)-3',8-Cyclo-7,8-dihydroguanosine 5'-triphosphate + H2O <=> Precursor Z + Diphosphate (R11372, EC 4.6.1.17). Catalysed by cyclic pyranopterin monophosphate synthase: moaC_1 (Lokiarch_34780), moaC_2 (Lokiarch_39720).
3. Precursor Z <=> Molybdopterin. Precursor Z + 2 Thiocarboxy-[sulfur-carrier protein] <=> Molybdopterin + 2 Sulfur-carrier protein (R09395, EC 2.8.1.12). Catalysed by molybdopterin synthase catalytic subunit: moaE_1 (Lokiarch_34810), moaE_2 (Lokiarch_39690).
4. Molybdopterin <=> Adenylated molybdopterin. ATP + Molybdopterin <=> Diphosphate + Adenylated molybdopterin (R09726, EC 2.7.7.75). Catalysed by molybdopterin adenylyltransferase: moaB (Lokiarch_34830).
5. Adenylated molybdopterin <=> Molybdoenzyme molybdenum cofactor. Adenylated molybdopterin + Molybdate <=> Molybdoenzyme molybdenum cofactor + AMP + H2O (R09735, EC 2.10.1.1). Catalysed by molybdopterin molybdotransferase: moeA_2 (Lokiarch_34840).

Reaction sequence 6
1. Glycine + Lipoylprotein <=> [Protein]-S8-aminomethyldihydrolipoyllysine + CO2 (R03425, EC 1.4.4.2). Catalysed by glycine cleavage system P protein (glycine dehydrogenase) subunit 1: gcvPA_2 (Lokiarch_42440); glycine cleavage system P protein (glycine dehydrogenase) subunit 2: gcvPB (Lokiarch_16660).
2. [Protein]-S8-aminomethyldihydrolipoyllysine + Tetrahydrofolate <=> Dihydrolipoylprotein + 5,10-Methylenetetrahydrofolate + Ammonia (R04125, EC 2.1.2.10). Catalysed by glycine cleavage system T protein (aminomethyltransferase): gcvT (Lokiarch_42460).
3. Dihydrolipoylprotein <=> Lipoylprotein. Dihydrolipoylprotein + NAD+ <=> Lipoylprotein + NADH + H+ (R03815, EC 1.8.1.4). Catalysed by dihydrolipoyl dehydrogenase: pdhD (Lokiarch_37950).
4. From the substrate of step 2: Glycine + Tetrahydrofolate <=> Ammonia + 5,10-Methylenetetrahydrofolate. Glycine + Tetrahydrofolate + NAD+ <=> 5,10-Methylenetetrahydrofolate + Ammonia + CO2 + NADH + H+ (R01221, EC 1.4.1.27). Catalysed by glycine cleavage system P protein (glycine dehydrogenase) subunit 1: gcvPA_2; glycine cleavage system P protein (glycine dehydrogenase) subunit 2: gcvPB; dihydrolipoyl dehydrogenase: pdhD; glycine cleavage system T protein (aminomethyltransferase): gcvT; glycine cleavage system H protein: gcvH_1 (Lokiarch_24020), gcvH_2 (Lokiarch_25060), gcvH_3 (Lokiarch_42450).

Reaction sequence 7
1. 3-Methyl-2-oxobutanoic acid + Acetyl-CoA <=> alpha-Isopropylmalate. alpha-Isopropylmalate + CoA <=> Acetyl-CoA + 3-Methyl-2-oxobutanoic acid + H2O (R01213, EC 2.3.3.13). Catalysed by 2-isopropylmalate synthase: leuA_3 (Lokiarch_28270), leuA_5 (Lokiarch_47340).
2. alpha-Isopropylmalate => (2R,3S)-3-Isopropylmalate. alpha-Isopropylmalate <=> 2-Isopropylmaleate + H2O (R03968, EC 4.2.1.33). Catalysed by 3-isopropylmalate/(R)-2-methylmalate dehydratase large subunit: dmdA_1 (Lokiarch_28280), leuC_1 (Lokiarch_39930), dmdA_3 (Lokiarch_47350); 3-isopropylmalate/(R)-2-methylmalate dehydratase small subunit: Lokiarch_28290, leuD_1 (Lokiarch_39940), Lokiarch_47360, leuD_2 (Lokiarch_51750). Then: (2R,3S)-3-Isopropylmalate <=> 2-Isopropylmaleate + H2O (R04001, EC 4.2.1.33). Catalysed by 3-isopropylmalate/(R)-2-methylmalate dehydratase large subunit: dmdA_1, leuC_1, dmdA_3; 3-isopropylmalate/(R)-2-methylmalate dehydratase small subunit: Lokiarch_28290, leuD_1, Lokiarch_47360, leuD_2.
3. (2R,3S)-3-Isopropylmalate <=> 4-Methyl-2-oxopentanoate. (2R,3S)-3-Isopropylmalate + NAD+ <=> (2S)-2-Isopropyl-3-oxosuccinate + NADH + H+ (R04426, EC 1.1.1.85). Catalysed by 3-isopropylmalate dehydrogenase: leuB (Lokiarch_38570). Then: 4-Methyl-2-oxopentanoate + CO2 <=> (2S)-2-Isopropyl-3-oxosuccinate (R01652). Non-enzymatic.

Reaction sequence 8
1. Dimethylallyl diphosphate + Isopentenyl diphosphate <=> Geranyl diphosphate. Dimethylallyl diphosphate + Isopentenyl diphosphate <=> Diphosphate + Geranyl diphosphate (R01658, EC 2.5.1.1). Catalysed by geranylgeranyl diphosphate synthase, type I: gds_1 (Lokiarch_21110), gds_2 (Lokiarch_21470), gds_3 (Lokiarch_22810).
2. Geranyl diphosphate + Isopentenyl diphosphate <=> trans,trans-Farnesyl diphosphate. Geranyl diphosphate + Isopentenyl diphosphate <=> Diphosphate + trans,trans-Farnesyl diphosphate (R02003, EC 2.5.1.10). Catalysed by geranylgeranyl diphosphate synthase, type I: gds_1, gds_2, gds_3.
3. trans,trans-Farnesyl diphosphate + Isopentenyl diphosphate <=> Geranylgeranyl diphosphate. trans,trans-Farnesyl diphosphate + Isopentenyl diphosphate <=> Diphosphate + Geranylgeranyl diphosphate (R02061, EC 2.5.1.29). Catalysed by geranylgeranyl diphosphate synthase, type I: gds_1, gds_2, gds_3.

Reaction sequence 9 (genes listed for only part of it)
1. Pyruvate + Thiamin diphosphate => 2-(alpha-Hydroxyethyl)thiamine diphosphate. Pyruvate + Thiamin diphosphate <=> 2-(alpha-Hydroxyethyl)thiamine diphosphate + CO2 (R00014, EC 2.2.1.6). Catalysed by acetolactate synthase I/II/III large subunit: ilvB_1 (Lokiarch_26390), ilvB_2 (Lokiarch_26400), ilvI_1 (Lokiarch_26410), ilvI_2 (Lokiarch_35060), ilvB_3 (Lokiarch_35070), ilvB_4 (Lokiarch_35080), ilvI_3 (Lokiarch_50920).
2. 2-(alpha-Hydroxyethyl)thiamine diphosphate + Enzyme N6-(lipoyl)lysine => [Dihydrolipoyllysine-residue acetyltransferase] S-acetyldihydrolipoyllysine + Thiamin diphosphate. Reaction R03270. No gene is listed for this step.
3. [Dihydrolipoyllysine-residue acetyltransferase] S-acetyldihydrolipoyllysine => Acetyl-CoA + Enzyme N6-(dihydrolipoyl)lysine. Reaction R02569. No gene is listed for this step.
- Alternative to steps 1-3: Pyruvate <=> Acetyl-CoA. Pyruvate + CoA + NAD+ <=> Acetyl-CoA + CO2 + NADH + H+ (R00209, EC 1.2.1.104). Catalysed by dihydrolipoyl dehydrogenase: pdhD. Alternatively: 2 Reduced ferredoxin + Acetyl-CoA + CO2 + 2 H+ <=> 2 Oxidized ferredoxin + Pyruvate + CoA (R01196, EC 1.2.7.1, 1.2.7.11). Catalysed by pyruvate ferredoxin oxidoreductase alpha subunit: vorA (Lokiarch_20630), porA_1 (Lokiarch_39480); pyruvate ferredoxin oxidoreductase beta subunit: porB (Lokiarch_20620); pyruvate ferredoxin oxidoreductase delta subunit: vorD_3 (Lokiarch_20640), vorD_4 (Lokiarch_47440); pyruvate ferredoxin oxidoreductase gamma subunit: porC_1 (Lokiarch_20650), porG (Lokiarch_39490), porC_2 (Lokiarch_47450); 2-oxoglutarate/2-oxoacid ferredoxin oxidoreductase subunit alpha: korA_1 (Lokiarch_03530), korA_2 (Lokiarch_24530), Lokiarch_28070, Lokiarch_34450, korA_3 (Lokiarch_39470), korA_4 (Lokiarch_49200); 2-oxoglutarate/2-oxoacid ferredoxin oxidoreductase subunit beta: korB_1 (Lokiarch_03520), korB_2 (Lokiarch_24520), korB_3 (Lokiarch_28060), korB_4 (Lokiarch_34460), korB_5 (Lokiarch_39460), korB_6 (Lokiarch_49190).
4. Enzyme N6-(dihydrolipoyl)lysine <=> Enzyme N6-(lipoyl)lysine. Enzyme N6-(dihydrolipoyl)lysine + NAD+ <=> Enzyme N6-(lipoyl)lysine + NADH + H+ (R07618, EC 1.8.1.4). Catalysed by dihydrolipoyl dehydrogenase: pdhD.

Reaction sequence 10
1. L-Serine <=> O-Acetyl-L-serine. L-Serine + Acetyl-CoA <=> O-Acetyl-L-serine + CoA (R00586, EC 2.3.1.30). Catalysed by serine O-acetyltransferase: cysE_1 (Lokiarch_29880), cysE_2 (Lokiarch_30630).
2. O-Acetyl-L-serine + Hydrogen sulfide <=> L-Cysteine. O-Acetyl-L-serine + Hydrogen sulfide <=> L-Cysteine + Acetate (R00897, EC 2.5.1.47). Catalysed by cysteine synthase: cysK_1 (Lokiarch_22980).

Reaction sequence 11
1. L-Glutamate <=> gamma-L-Glutamyl-L-cysteine. ATP + L-Glutamate + L-Cysteine <=> ADP + Orthophosphate + gamma-L-Glutamyl-L-cysteine (R00894, EC 6.3.2.2). Catalysed by glutamate---cysteine ligase: Lokiarch_08950, Lokiarch_11090; glutamate---cysteine ligase / carboxylate-amine ligase: Lokiarch_02300.
2. gamma-L-Glutamyl-L-cysteine <=> Glutathione. ATP + gamma-L-Glutamyl-L-cysteine + Glycine <=> ADP + Orthophosphate + Glutathione (R00497, EC 6.3.2.3). Catalysed by glutathione synthase: gshB_1 (Lokiarch_08940), gshB_2 (Lokiarch_11100).

Reaction sequence 12
1. UDP-N-acetyl-alpha-D-glucosamine <=> UDP-N-acetyl-D-mannosamine (R00420, EC 5.1.3.14). Catalysed by UDP-N-acetylglucosamine 2-epimerase (non-hydrolysing): Lokiarch_16080.
2. UDP-N-acetyl-D-mannosamine <=> UDP-N-acetyl-D-mannosaminouronate. UDP-N-acetyl-D-mannosamine + 2 NAD+ + H2O <=> UDP-N-acetyl-D-mannosaminouronate + 2 NADH + 2 H+ (R03317, EC 1.1.1.336). Catalysed by UDP-N-acetyl-D-mannosaminuronic acid dehydrogenase: wecC (Lokiarch_37550).

Reaction sequence 13 (genes listed for only part of it)
1. Acetyl-CoA <=> Pyruvate. Reaction R01196 (vorA, porA_1, porB, vorD_3, vorD_4, porC_1, porG, porC_2, korA_1, korA_2, Lokiarch_28070, Lokiarch_34450, korA_3, korA_4, korB_1, korB_2, korB_3, korB_4, korB_5, korB_6), as in the alternative to steps 1-3 of reaction sequence 9.
2. Pyruvate <=> Phosphoenolpyruvate. Reaction R00199 or R00206. No gene is listed for this step.
3. Phosphoenolpyruvate <=> Oxaloacetate. Orthophosphate + Oxaloacetate <=> H2O + Phosphoenolpyruvate + CO2 (R00345, EC 4.1.1.31). Catalysed by phosphoenolpyruvate carboxylase: ppcA_1 (Lokiarch_32510), ppcA_2 (Lokiarch_42400).
- Alternative to steps 2-3: Pyruvate <=> Oxaloacetate. ATP + Pyruvate + HCO3- <=> ADP + Orthophosphate + Oxaloacetate (R00344, EC 6.4.1.1). Catalysed by pyruvate carboxylase subunit A: pycA (Lokiarch_39620).
4. Oxaloacetate <=> (S)-Malate. Reaction R00342. No gene is listed for this step.
5. (S)-Malate <=> Fumarate. Reaction R01082. No gene is listed for this step.
6. Fumarate <=> Succinate. Quinone + Succinate <=> Hydroquinone + Fumarate (R02164, EC 1.3.5.1). Catalysed by succinate dehydrogenase flavoprotein subunit: sdhA_1 (Lokiarch_34470); succinate dehydrogenase iron-sulfur subunit: frdB (Lokiarch_34480); succinate dehydrogenase cytochrome b subunit: Lokiarch_30820.
7. Succinate <=> Succinyl-CoA. ATP + Succinate + CoA <=> ADP + Orthophosphate + Succinyl-CoA (R00405, EC 6.2.1.5). Catalysed by succinyl-CoA synthetase alpha subunit: sucD_4 (Lokiarch_44460); succinyl-CoA synthetase beta subunit: sucC_2 (Lokiarch_44470).
8. Succinyl-CoA <=> 2-Oxoglutarate. 2 Reduced ferredoxin + Succinyl-CoA + CO2 + 2 H+ <=> 2 Oxidized ferredoxin + 2-Oxoglutarate + CoA (R01197, EC 1.2.7.11, 1.2.7.3). Catalysed by 2-oxoglutarate/2-oxoacid ferredoxin oxidoreductase subunit alpha: korA_1, korA_2, Lokiarch_28070, Lokiarch_34450, korA_3, korA_4; 2-oxoglutarate/2-oxoacid ferredoxin oxidoreductase subunit beta: korB_1, korB_2, korB_3, korB_4, korB_5, korB_6; 2-oxoglutarate ferredoxin oxidoreductase subunit delta: rsxB_1 (Lokiarch_01710); 2-oxoglutarate ferredoxin oxidoreductase subunit gamma: korC_1 (Lokiarch_01720), korC_2 (Lokiarch_24510).
9. 2-Oxoglutarate <=> Isocitrate. Reaction R00267. No gene is listed for this step.
10. Isocitrate <=> cis-Aconitate. Isocitrate <=> cis-Aconitate + H2O (R01900, EC 4.2.1.3). Catalysed by aconitate hydratase: dmdA_2 (Lokiarch_31440), acoA (Lokiarch_32530), dmdA_4 (Lokiarch_48190).
11. cis-Aconitate <=> Citrate. Citrate <=> cis-Aconitate + H2O (R01325, EC 4.2.1.3). Catalysed by aconitate hydratase: dmdA_2, acoA, dmdA_4.
12. Citrate <=> (3S)-Citryl-CoA. Reaction R01322. No gene is listed for this step.
13. (3S)-Citryl-CoA <=> Oxaloacetate + Acetyl-CoA. Reaction R00354. No gene is listed for this step.
- Alternative to steps 12-13: Citrate <=> Acetyl-CoA. ATP + Citrate + CoA <=> ADP + Orthophosphate + Acetyl-CoA + Oxaloacetate (R00352, EC 2.3.3.8). Catalysed by ATP-citrate lyase beta-subunit: sucC_1 (Lokiarch_34550).

Reaction sequence 14 (genes listed for only part of it)
1. 5-Phospho-alpha-D-ribose 1-diphosphate <=> 1-(5-Phospho-D-ribosyl)-ATP. 1-(5-Phospho-D-ribosyl)-ATP + Diphosphate <=> ATP + 5-Phospho-alpha-D-ribose 1-diphosphate (R01071, EC 2.4.2.17). Catalysed by ATP phosphoribosyltransferase: hisG (Lokiarch_12990).
2. 1-(5-Phospho-D-ribosyl)-ATP <=> Phosphoribosyl-AMP. Reaction R04035. No gene is listed for this step.
3. Phosphoribosyl-AMP <=> 5-(5-Phospho-D-ribosylaminoformimino)-1-(5-phosphoribosyl)-imidazole-4-carboxamide. Phosphoribosyl-AMP + H2O <=> 5-(5-Phospho-D-ribosylaminoformimino)-1-(5-phosphoribosyl)-imidazole-4-carboxamide (R04037, EC 3.5.4.19). Catalysed by phosphoribosyl-AMP cyclohydrolase: hisI (Lokiarch_01190).
4. 5-(5-Phospho-D-ribosylaminoformimino)-1-(5-phosphoribosyl)-imidazole-4-carboxamide <=> N-(5'-Phospho-D-1'-ribulosylformimino)-5-amino-1-(5''-phospho-D-ribosyl)-4-imidazolecarboxamide (R04640, EC 5.3.1.16). Catalysed by phosphoribosylformimino-5-aminoimidazole carboxamide ribotide isomerase: hisA_1 (Lokiarch_14200), hisA_2 (Lokiarch_34000), hisA_3 (Lokiarch_46560).
5. N-(5'-Phospho-D-1'-ribulosylformimino)-5-amino-1-(5''-phospho-D-ribosyl)-4-imidazolecarboxamide <=> D-erythro-1-(Imidazol-4-yl)glycerol 3-phosphate. Reaction R04558. No gene is listed for this step.
6. D-erythro-1-(Imidazol-4-yl)glycerol 3-phosphate <=> 3-(Imidazol-4-yl)-2-oxopropyl phosphate. D-erythro-1-(Imidazol-4-yl)glycerol 3-phosphate <=> 3-(Imidazol-4-yl)-2-oxopropyl phosphate + H2O (R03457, EC 4.2.1.19). Catalysed by imidazoleglycerol-phosphate dehydratase: hisB (Lokiarch_51390).
7. 3-(Imidazol-4-yl)-2-oxopropyl phosphate <=> L-Histidinol phosphate. L-Histidinol phosphate + 2-Oxoglutarate <=> 3-(Imidazol-4-yl)-2-oxopropyl phosphate + L-Glutamate (R03243, EC 2.6.1.9). Catalysed by histidinol-phosphate aminotransferase: hisC_1 (Lokiarch_12500), hisC_3 (Lokiarch_14160).
8. L-Histidinol phosphate <=> L-Histidinol. L-Histidinol phosphate + H2O <=> L-Histidinol + Orthophosphate (R03013, EC 3.1.3.15). Catalysed by histidinol-phosphatase (PHP family): Lokiarch_03680, hisK_1 (Lokiarch_13550), Lokiarch_18190, hisK_2 (Lokiarch_45020).
9. L-Histidinol <=> L-Histidinal. L-Histidinol + NAD+ <=> L-Histidinal + NADH + H+ (R03012, EC 1.1.1.23). Catalysed by histidinol dehydrogenase: hisD (Lokiarch_13000).
10. L-Histidinal <=> L-Histidine. L-Histidinal + H2O + NAD+ <=> L-Histidine + NADH + H+ (R01163, EC 1.1.1.23). Catalysed by histidinol dehydrogenase: hisD.

Reaction sequence 15 (genes listed for only part of it)
1. Acetyl-CoA <=> Pyruvate. Reaction R01196 (vorA, porA_1, porB, vorD_3, vorD_4, porC_1, porG, porC_2, korA_1, korA_2, Lokiarch_28070, Lokiarch_34450, korA_3, korA_4, korB_1, korB_2, korB_3, korB_4, korB_5, korB_6), as in the alternative to steps 1-3 of reaction sequence 9.
2. Pyruvate <=> Phosphoenolpyruvate. Reaction R00199. No gene is listed for this step.
3. Phosphoenolpyruvate <=> Oxaloacetate. Reaction R00345 (ppcA_1, ppcA_2), as in step 3 of reaction sequence 13.
4. Oxaloacetate <=> (S)-Malate. Reaction R00342. No gene is listed for this step.
5. (S)-Malate <=> Fumarate. Reaction R01082. No gene is listed for this step.
6. Fumarate <=> Succinate. Reaction R02164 (sdhA_1, frdB, Lokiarch_30820), as in step 6 of reaction sequence 13.
7. Succinate <=> Succinyl-CoA. Reaction R00405 (sucD_4, sucC_2), as in step 7 of reaction sequence 13.
8. Succinyl-CoA <=> Succinate semialdehyde. Reaction R09280. No gene is listed for this step.
9. Succinate semialdehyde <=> 4-Hydroxybutanoic acid. Reaction R09281. No gene is listed for this step.
10. 4-Hydroxybutanoic acid <=> 4-Hydroxybutyryl-CoA. Reaction R09279. No gene is listed for this step.
11. 4-Hydroxybutyryl-CoA <=> Crotonoyl-CoA. 4-Hydroxybutyryl-CoA <=> Crotonoyl-CoA + H2O (R10782, EC 4.2.1.120). Catalysed by 4-hydroxybutyryl-CoA dehydratase / vinylacetyl-CoA-Delta-isomerase: abfD_1 (Lokiarch_00630), abfD_2 (Lokiarch_26350).
12. Crotonoyl-CoA <=> (S)-3-Hydroxybutanoyl-CoA. (S)-3-Hydroxybutanoyl-CoA <=> Crotonoyl-CoA + H2O (R03026, EC 4.2.1.150, 4.2.1.17). Catalysed by short-chain-enoyl-CoA hydratase: Lokiarch_45230; enoyl-CoA hydratase / 3-hydroxyacyl-CoA dehydrogenase: mmgB_1 (Lokiarch_06990), mmgB_3 (Lokiarch_21540), mmgB_5 (Lokiarch_41380).
13. (S)-3-Hydroxybutanoyl-CoA <=> Acetoacetyl-CoA. (S)-3-Hydroxybutanoyl-CoA + NAD+ <=> Acetoacetyl-CoA + NADH + H+ (R01975, EC 1.1.1.35). Catalysed by enoyl-CoA hydratase / 3-hydroxyacyl-CoA dehydrogenase: mmgB_1, mmgB_3, mmgB_5.
14. Acetoacetyl-CoA <=> Acetyl-CoA. Reaction R00238 (Lokiarch_01860, Lokiarch_03260, Lokiarch_20980, Lokiarch_21030, Lokiarch_21040, Lokiarch_39640, Lokiarch_44660, Lokiarch_44670, Lokiarch_49290, fadA_1, fadA_2, fadA_3), as in step 1 of reaction sequence 2.

Reaction sequence 16 (genes listed for only part of it)
1. Oxaloacetate <=> Phosphoenolpyruvate. GTP + Oxaloacetate <=> GDP + Phosphoenolpyruvate + CO2 (R00431, EC 4.1.1.32). Catalysed by phosphoenolpyruvate carboxykinase (GTP): pckG (Lokiarch_01220). Alternatively: ITP + Oxaloacetate <=> IDP + Phosphoenolpyruvate + CO2 (R00726, EC 4.1.1.32). Catalysed by phosphoenolpyruvate carboxykinase (GTP): pckG.
2. Phosphoenolpyruvate <=> 2-Phospho-D-glycerate. Reaction R00658 (eno), as in step 9 of reaction sequence 1.
3. 2-Phospho-D-glycerate <=> 3-Phospho-D-glycerate. Reaction R01518 (gpmA_1, gpmA_2, pspB), as in step 8 of reaction sequence 1.
4. 3-Phospho-D-glycerate <=> 3-Phospho-D-glyceroyl phosphate. Reaction R01512 (pgk), as in step 7 of reaction sequence 1.
5. 3-Phospho-D-glyceroyl phosphate <=> D-Glyceraldehyde 3-phosphate. Reaction R01061 (gap), as in step 6 of reaction sequence 1.
6. D-Glyceraldehyde 3-phosphate <=> Glycerone phosphate. Reaction R01015 (pgk_tpi_1, pgk_tpi_2), as in step 5 of reaction sequence 1.
7. Glycerone phosphate + D-Glyceraldehyde 3-phosphate <=> D-Fructose 1,6-bisphosphate. Reaction R01068 (Lokiarch_20080, fbaB, aroA'_1, aroA'_2), as in step 4 of reaction sequence 1.
8. D-Fructose 1,6-bisphosphate <=> D-Fructose 6-phosphate. Reaction R00762. No gene is listed for this step.

Reaction sequence 17 (genes listed for only part of it)
1. Acetyl-CoA + Oxaloacetate <=> Citrate. Citrate + CoA <=> Acetyl-CoA + H2O + Oxaloacetate (R00351, EC 2.3.3.1, 2.3.3.3). Catalysed by citrate synthase: gltA (Lokiarch_32540); citrate (Re)-synthase: leuA_2 (Lokiarch_26360), leuA_4 (Lokiarch_35110).
2. Citrate <=> Isocitrate. Reaction R01325 (dmdA_2, acoA, dmdA_4), as in step 11 of reaction sequence 13. Then: Reaction R01900 (dmdA_2, acoA, dmdA_4), as in step 10 of reaction sequence 13. Alternatively: Citrate <=> Isocitrate (R01324, EC 4.2.1.3). Catalysed by aconitate hydratase: dmdA_2, acoA, dmdA_4.
3. Isocitrate <=> 2-Oxoglutarate. Reaction R01899 then R00268 or R00267 or R00709. No gene is listed for this step.
4. 2-Oxoglutarate + Enzyme N6-(lipoyl)lysine => [Dihydrolipoyllysine-residue succinyltransferase] S-succinyldihydrolipoyllysine. Reaction R00621 then R03316 or R01700. No gene is listed for this step.
5. [Dihydrolipoyllysine-residue succinyltransferase] S-succinyldihydrolipoyllysine => Succinyl-CoA + Enzyme N6-(dihydrolipoyl)lysine. Reaction R02570. No gene is listed for this step.
6. Enzyme N6-(dihydrolipoyl)lysine <=> Enzyme N6-(lipoyl)lysine. Reaction R07618 (pdhD), as in step 4 of reaction sequence 9.
- Alternative to steps 4-5: 2-Oxoglutarate <=> Succinyl-CoA. Reaction R01197 (korA_1, korA_2, Lokiarch_28070, Lokiarch_34450, korA_3, korA_4, korB_1, korB_2, korB_3, korB_4, korB_5, korB_6, rsxB_1, korC_1, korC_2), as in step 8 of reaction sequence 13.
7. Succinyl-CoA <=> Succinate. Reaction R00405 (sucD_4, sucC_2), as in step 7 of reaction sequence 13.
8. Succinate <=> Fumarate. Reaction R02164 (sdhA_1, frdB, Lokiarch_30820), as in step 6 of reaction sequence 13.
9. Fumarate <=> (S)-Malate. Reaction R01082. No gene is listed for this step.
10. (S)-Malate <=> Oxaloacetate. Reaction R00342 or R00361. No gene is listed for this step.

Reaction sequence 18 (genes listed for only part of it)
1. L-Aspartate <=> 4-Phospho-L-aspartate. ATP + L-Aspartate <=> ADP + 4-Phospho-L-aspartate (R00480, EC 2.7.2.4). Catalysed by bifunctional aspartokinase / homoserine dehydrogenase 1: Lokiarch_21900.
2. 4-Phospho-L-aspartate <=> L-Aspartate 4-semialdehyde. Reaction R02291. No gene is listed for this step.

Name of this pathway: Metabolic pathways - Candidatus Lokiarchaeum sp. GC14_75
KEGG pathway loki01100
Class: Pathway map
